Organism: Saccharomyces cerevisiae S288C
Source: YMDB

## Proteins
Probable 1-acyl-sn-glycerol-3-phosphate acyltransferase (SLC1, YDL052C, P33333); Glycerol-3-phosphate O-acyltransferase 1 (GPT1, YBL011W, P32784); Glycerol-3-phosphate O-acyltransferase 2 (GPT2, YKR067W, P36148); Lysophospholipid acyltransferase (ALE1, YOR175C, Q08548); CDP-diacylglycerol--glycerol-3-phosphate 3-phosphatidyltransferase (PGS1, YCL004W, P25578); Phosphatidate cytidylyltransferase (CDS1, YBR029C, P38221); Cardiolipin synthase (CRD1, YDL142C, Q07560); Lipase 5 (TGL5, YOR081C, Q12043); Lipase 4 (TGL4, YKR089C, P36165); Phosphatidylglycerophosphatase GEP4, mitochondrial (GEP4, YHR100C, P38812); Taz1p (N1NWI7); Cld1p (N1P9W4); Mitochondrial distribution and morphology protein 35 (MDM35, YKL053C-A, O60200); Mitochondrial distribution and morphology protein 10 (MDM10, YAL010C, P18409); Maintenance of mitochondrial morphology protein 1 (MMM1, YLL006W, P41800); Mitochondrial distribution and morphology protein 34 (MDM34, YGL219C, P53083); Phosphatidate cytidylyltransferase, mitochondrial (TAM41, YGR046W, P53230); Protein UPS1, mitochondrial (UPS1, YLR193C, Q05776); Lysophosphatidic acid:oleoyl-CoA acyltransferase 1 (LOA1, YPR139C, Q06508); Mitochondrial distribution and morphology protein 12 (MDM12, YOL009C, Q92328)

## Metabolites
Coenzyme A; Glycerol 3-phosphate; Pyrophosphate; LPA(16:0/0:0); Cytidine triphosphate; Palmityl-CoA; Dihydroxyacetone phosphate; Cytidine monophosphate; NADPH; NADP; hexadec-2-enoyl-CoA; palmitoyl-CoA; hydron; water; phosphate; PA(16:0/16:1(9Z)); CL(10:0/18:0/18:1(9Z)/26:0); 1-MLCL(0:0/10:0/18:0/18:1(9Z)); 2-MLCL(10:0/18:0/18:1(9Z)/0:0); CDP-DG(10:0/18:0); CDP-DG(18:1(9Z)/26:0); PA(10:0/18:0); PGP(16:0/16:0); PG(16:0/16:0); Glycerone phosphate

## Reactions of these enzymes among the pathway's metabolites
1. PA(10:0/18:0) + Hydrogen Ion + Cytidine triphosphate => Pyrophosphate + CDP-DG(10:0/18:0); enzyme: Phosphatidate cytidylyltransferase (CDS1), Phosphatidate cytidylyltransferase, mitochondrial (TAM41)
2. CDP-DG(10:0/18:0) + Glycerol 3-phosphate => PGP(16:0/16:0) + Hydrogen Ion + Cytidine monophosphate; enzyme: CDP-diacylglycerol--glycerol-3-phosphate 3-phosphatidyltransferase (PGS1)
3. PGP(16:0/16:0) + water => phosphate + PG(16:0/16:0); enzyme: Phosphatidylglycerophosphatase GEP4, mitochondrial (GEP4)
4. PG(16:0/16:0) + CDP-DG(18:1(9Z)/26:0) => Cytidine monophosphate + Hydrogen Ion + CL(10:0/18:0/18:1(9Z)/26:0); enzyme: Cardiolipin synthase (CRD1)
5. CL(10:0/18:0/18:1(9Z)/26:0) => 1-MLCL(0:0/10:0/18:0/18:1(9Z)); enzyme: Cld1p (N1P9W4)
6. 2-MLCL(10:0/18:0/18:1(9Z)/0:0) => CL(10:0/18:0/18:1(9Z)/26:0); enzyme: Taz1p (N1NWI7)

Pathway: Cardiolipin Biosynthesis CL(10:0/18:0/18:1(9Z)/26:0) (PW005655)